TBhypo3815_SEED_model (celawson87/reverseEcology): Vitamin B6 metabolism
Organism: an organism or community that the file does not name
3 reactions and 2 genes.
The model file names no subsystems; reactions are grouped by the subsystem or pathway that their identifiers have in BiGG, VMH, KEGG or MetaCyc, so a group may be only a fragment of its pathway.

1. O-Phospho-4-hydroxy-L-threonine phospho-lyase (adding water) (rxn03446_c0), EC 4.2.3.1
   H2O + 4-(Phosphonooxy)-threonine -> 4-Hydroxy-L-threonine + H+ + Phosphate  (cytosol_0)
   Genes: TBhypo3815_CDS_4113

2. D-erythrose 4-phosphate:NAD+ oxidoreductase (rxn01331_c0), EC 1.2.1.72
   D-Erythrose4-phosphate + H2O + NAD -> 2 H+ + NADH + 4-Phosphoerythronate  (cytosol_0)
   Genes: TBhypo3815_CDS_2620

3. rxn05116 (rxn05116_c0)
   H+ + 2-Amino-3-oxo-4-phosphonooxybutyrate -> CO2 + 3-Amino-2-oxopropyl phosphate  (cytosol_0)
   Genes: unknown gene

Genes: TBhypo3815_CDS_4113, TBhypo3815_CDS_2620